Phosphatidylcholine Biosynthesis PC(22:5(7Z,10Z,13Z,16Z,19Z)/18:3(6Z,9Z,12Z)) (SMP0150438, PW152107)

Organism: Bos taurus
Category: Metabolite Pathway / Metabolic
Propagated by homology from SMP0014949

Description
Phosphatidylcholines (PC) are a class of phospholipids that incorporate a phosphocholine headgroup into a diacylglycerol backbone. They are the most abundant phospholipid in eukaryotic cell membranes and has both structural and signalling roles. In eukaryotes, there exist two phosphatidylcholine biosynthesis pathways: the Kennedy pathway and the methylation pathway. The Kennedy pathway begins with the direct phosphorylation of free choline into phosphocholine followed by conversion into CDP-choline and subsequently phosphatidylcholine. It is the major synthesis route in animals. The methylation pathway involves the 3 successive methylations of phosphatidylethanolamine to form phosphatidylcholine. The first reaction of the Kennedy pathway involves the cytosol-localized enzyme choline/ethanolamine kinase catalyzing the conversion of choline into phosphocholine. Second, choline-phosphate cytidylyltransferase, localized to the endoplasmic reticulum membrane, catalyzes the conversion of phosphocholine to CDP-choline. Last, choline/ethanolaminephosphotransferase catalyzes phosphatidylcholine biosynthesis from CDP-choline. It requires either magnesium or manganese ions as cofactors. A parallel Kennedy pathway forms phosphatidylethanolamine from ethanolamine - the only difference being a different enzyme, ethanolamine-phosphate cytidylyltransferase, catalyzing the second step. Phosphatidylethanolamine is also synthesized from phosphatidylserine in the mitochondrial membrane by phosphatidylserine decarboxylase. Phosphatidylethanolamine funnels into the methylation pathway in which phosphatidylethanolamine N-methyltransferase (PEMT) then catalyzes three sequential N-methylation steps to convert phosphatidylethanolamine to phosphatidylcholine. PEMT uses S-adenosyl-L-methionine as a methyl donor.

Reactions among these elements
1. Ethanolamine + Adenosine triphosphate => O-Phosphoethanolamine + Adenosine diphosphate + Hydrogen Ion; catalysed by Choline/ethanolamine kinase
2. Cytidine triphosphate + O-Phosphoethanolamine => Pyrophosphate + CDP-ethanolamine; catalysed by Ethanolamine-phosphate cytidylyltransferase (PCYT2)
3. CDP-ethanolamine + DG(22:5(7Z,10Z,13Z,16Z,19Z)/18:3(6Z,9Z,12Z)/0:0) => Cytidine monophosphate + PE(22:5(7Z,10Z,13Z,16Z,19Z)/18:3(6Z,9Z,12Z)); catalysed by Choline/ethanolaminephosphotransferase
4. S-Adenosylmethionine + PE(22:5(7Z,10Z,13Z,16Z,19Z)/18:3(6Z,9Z,12Z)) => S-Adenosylhomocysteine + PE-NMe(22:5(7Z,10Z,13Z,16Z,19Z)/18:3(6Z,9Z,12Z)); catalysed by Phosphatidylethanolamine N-methyltransferase
5. PE-NMe(22:5(7Z,10Z,13Z,16Z,19Z)/18:3(6Z,9Z,12Z)) + S-Adenosylmethionine => PE-NMe2(22:5(7Z,10Z,13Z,16Z,19Z)/18:3(6Z,9Z,12Z)) + S-Adenosylhomocysteine; catalysed by Phosphatidylethanolamine N-methyltransferase
6. S-Adenosylmethionine + PE-NMe2(22:5(7Z,10Z,13Z,16Z,19Z)/18:3(6Z,9Z,12Z)) => S-Adenosylhomocysteine + PC(22:5(7Z,10Z,13Z,16Z,19Z)/18:3(6Z,9Z,12Z)); catalysed by Phosphatidylethanolamine N-methyltransferase
7. Choline + Adenosine triphosphate => Phosphorylcholine + Adenosine diphosphate; catalysed by Choline/ethanolamine kinase
8. Phosphorylcholine + Cytidine triphosphate + Hydrogen Ion => CDP-Choline + Pyrophosphate; catalysed by Choline-phosphate cytidylyltransferase (PCYT2)
9. CDP-Choline + DG(22:5(7Z,10Z,13Z,16Z,19Z)/18:3(6Z,9Z,12Z)/0:0) => Cytidine monophosphate + Hydrogen Ion + PC(22:5(7Z,10Z,13Z,16Z,19Z)/18:3(6Z,9Z,12Z)); catalysed by Choline/ethanolaminephosphotransferase
10. Phosphorylcholine => CDP-Choline; catalysed by Choline-phosphate cytidylyltransferase A (PCYT2)
11. PS(22:5(7Z,10Z,13Z,16Z,19Z)/18:3(6Z,9Z,12Z)) => PE(22:5(7Z,10Z,13Z,16Z,19Z)/18:3(6Z,9Z,12Z)) + Carbon dioxide; catalysed by Phosphatidylserine decarboxylase

Proteins
Ethanolamine-phosphate cytidylyltransferase (PCYT2, Q5EA75); Phosphatidylethanolamine N-methyltransferase (PEMT, Q7YRH6); Choline-phosphate cytidylyltransferase; Choline/ethanolamine kinase; Choline/EthanolaminePhosphoTransferase

Genes in the diagram
CHKA, CHPT1

Metabolites
Adenosine diphosphate; Adenosine triphosphate; Carbon dioxide; CDP-Choline; CDP-ethanolamine; Choline; Cytidine monophosphate; Cytidine triphosphate; DG(22:5(7Z,10Z,13Z,16Z,19Z)/18:3(6Z,9Z,12Z)/0:0); Ethanolamine; Hydrogen Ion; O-Phosphoethanolamine; PC(22:5(7Z,10Z,13Z,16Z,19Z)/18:3(6Z,9Z,12Z)); PE(22:5(7Z,10Z,13Z,16Z,19Z)/18:3(6Z,9Z,12Z)); PE-NMe(22:5(7Z,10Z,13Z,16Z,19Z)/18:3(6Z,9Z,12Z)); PE-NMe2(22:5(7Z,10Z,13Z,16Z,19Z)/18:3(6Z,9Z,12Z)); Phosphorylcholine; PS(22:5(7Z,10Z,13Z,16Z,19Z)/18:3(6Z,9Z,12Z)); Pyrophosphate; S-Adenosylhomocysteine; S-Adenosylmethionine

References
PMID 16305752, PMID 19393038, PMID 6859873